A KEGG organism pathway
Organism: Synechococcus sp. KORDI-100 (Prokaryotes > Bacteria > Cyanobacteriota > Synechococcus)
Genes are placed on KEGG's reference pathway by orthology. The organism may not use every step.
Only part of this genome's gene assignments is listed here.

## Reaction sequence 1 (genes listed for only part of it)
1. D-Ribulose 1,5-bisphosphate => 2-Phosphoglycolate + 3-Phospho-D-glycerate. D-Ribulose 1,5-bisphosphate + Oxygen <=> 3-Phospho-D-glycerate + 2-Phosphoglycolate (R03140, EC 4.1.1.39). Catalysed by ribulose-bisphosphate carboxylase large chain: rbcL (KR100_05495); ribulose-bisphosphate carboxylase small chain: KR100_05500.
2. 2-Phosphoglycolate => Glycolate. 2-Phosphoglycolate + H2O <=> Glycolate + Orthophosphate (R01334, EC 3.1.3.18). Catalysed by phosphoglycolate phosphatase: KR100_03815.
3. Glycolate + Oxygen <=> Glyoxylate + Hydrogen peroxide (R00475, EC 1.1.3.15). Catalysed by glycolate dehydrogenase FAD-linked subunit: KR100_04950; glycolate dehydrogenase FAD-binding subunit: KR100_02095; glycolate dehydrogenase iron-sulfur subunit: KR100_02105.
4. Hydrogen peroxide => Oxygen. Reaction R00009.
5. From the product of step 3: Glyoxylate + L-Glutamate => 2-Oxoglutarate + Glycine. Glycine + 2-Oxoglutarate <=> Glyoxylate + L-Glutamate (R00372, EC 2.6.1.44). Catalysed by alanine-glyoxylate transaminase / serine-glyoxylate transaminase / serine-pyruvate transaminase: KR100_09620.
  Alternative to step 5: Glyoxylate => Glycine. L-Alanine + Glyoxylate <=> Pyruvate + Glycine (R00369, EC 2.6.1.44). Catalysed by alanine-glyoxylate transaminase / serine-glyoxylate transaminase / serine-pyruvate transaminase: KR100_09620.
6. Glycine => L-Serine. 5,10-Methylenetetrahydrofolate + Glycine + H2O <=> Tetrahydrofolate + L-Serine (R00945, EC 2.1.2.1). Catalysed by glycine hydroxymethyltransferase: KR100_02620.
7. L-Serine + Glyoxylate <=> Hydroxypyruvate + Glycine (R00588, EC 2.6.1.45). Catalysed by alanine-glyoxylate transaminase / serine-glyoxylate transaminase / serine-pyruvate transaminase: KR100_09620.
8. Hydroxypyruvate => D-Glycerate. Reaction R01388 or R01392.
9. D-Glycerate => 3-Phospho-D-glycerate. ATP + D-Glycerate <=> ADP + 3-Phospho-D-glycerate (R01514, EC 2.7.1.31). Catalysed by D-glycerate 3-kinase: KR100_08535.
10. From the product of step 7: Glycine => Ammonia. Glycine + Tetrahydrofolate + NAD+ <=> 5,10-Methylenetetrahydrofolate + Ammonia + CO2 + NADH + H+ (R01221, EC 1.4.1.27). Catalysed by glycine cleavage system P protein (glycine dehydrogenase): KR100_15510; dihydrolipoyl dehydrogenase: KR100_11735; glycine cleavage system T protein (aminomethyltransferase): KR100_00335; glycine cleavage system H protein: KR100_15515.

## Reaction sequence 2 (genes listed for only part of it)
1. Acetyl-CoA + Oxaloacetate <=> Citrate. Citrate + CoA <=> Acetyl-CoA + H2O + Oxaloacetate (R00351, EC 2.3.3.5). Catalysed by 2-methylcitrate synthase: KR100_14910.
2. Citrate <=> cis-Aconitate. Citrate <=> cis-Aconitate + H2O (R01325, EC 4.2.1.3). Catalysed by aconitate hydratase 2 / 2-methylisocitrate dehydratase: KR100_00680.
3. cis-Aconitate <=> Isocitrate. Isocitrate <=> cis-Aconitate + H2O (R01900, EC 4.2.1.3). Catalysed by aconitate hydratase 2 / 2-methylisocitrate dehydratase: KR100_00680.
4. Isocitrate => Glyoxylate. Reaction R00479.
5. Acetyl-CoA + Glyoxylate => (S)-Malate. Reaction R00472 or R00473 then R10612.
6. (S)-Malate <=> Oxaloacetate. (S)-Malate + NAD+ <=> Oxaloacetate + NADH + H+ (R00342, EC 1.1.1.37). Catalysed by malate dehydrogenase: KR100_02535.

## Further reactions
  Glycolate => Glyoxylate. Glycolate + Acceptor <=> Glyoxylate + Reduced acceptor (R00476, EC 1.1.99.14). Catalysed by glycolate dehydrogenase FAD-linked subunit: KR100_04950; glycolate dehydrogenase FAD-binding subunit: KR100_02095; glycolate dehydrogenase iron-sulfur subunit: KR100_02105.
  L-Glutamate => L-Glutamine. ATP + L-Glutamate + Ammonia <=> ADP + Orthophosphate + L-Glutamine (R00253, EC 6.3.1.2). Catalysed by glutamine synthetase: KR100_09630.
  L-Glutamine + 2-Oxoglutarate => L-Glutamate. 2 L-Glutamate + 2 Oxidized ferredoxin <=> L-Glutamine + 2-Oxoglutarate + 2 Reduced ferredoxin + 2 H+ (R00021, EC 1.4.7.1). Catalysed by glutamate synthase (ferredoxin): KR100_03040.
  Acetate => Acetyl-CoA. ATP + Acetate + CoA <=> AMP + Diphosphate + Acetyl-CoA (R00235, EC 6.2.1.1). Catalysed by acetyl-CoA synthetase: KR100_08060.
  4-Hydroxy-2-oxoglutarate <=> Pyruvate + Glyoxylate (R00470, EC 4.1.3.42). Catalysed by 2-dehydro-3-deoxyphosphogluconate aldolase / (4S)-4-hydroxy-2-oxoglutarate aldolase: KR100_02885.
  N-Formylderivatives => Formate. Formamide + H2O <=> Formate + Ammonia (R00524, EC 3.5.1.49). Catalysed by formamidase: amiF (KR100_00430), KR100_00435.
  N-Formylderivatives => Formate. 10-Formyltetrahydrofolate + H2O <=> Formate + Tetrahydrofolate (R00944, EC 3.5.1.10). Catalysed by formyltetrahydrofolate deformylase: KR100_00700.

This pathway is Glyoxylate and dicarboxylate metabolism - Synechococcus sp. KORDI-100.
KEGG pathway synk00630
Class: Metabolism > Carbohydrate metabolism

## Modules complete in this genome
  Glycine cleavage system (M00621)
